Glycerophospholipid metabolism in Robertmurraya massiliosenegalensis JC6
Subsystem of 1034347.3 (emmamglass/ProbioticsAndWomensHealth), a genome-scale metabolic model of Robertmurraya massiliosenegalensis JC6. It holds 22 reactions and 31 genes.
The model file names no subsystems; reactions are grouped by the subsystem or pathway that their identifiers have in BiGG, VMH, KEGG or MetaCyc, so a group may be only a fragment of its pathway.
Identifiers like lst:LSS_02669 are KEGG genes, often of other species, which seem to stand in for this genome's matching genes.

reaction | equation | compartment | EC | gene rule | PMID
Phsophatidyl-L-serine carboxy-lyase | ps_BS + H+ <=> Phosphatidylethanolamine + CO2 | cytosol | 4.1.1.65 | lst:LSS_02669 or lbl:LBL_1850 or bon:A361_21305 | -
S-Adenosyl-L-methionine:phosphatidylethanolamine N-methyltransferase | S-Adenosyl-L-methionine + Phosphatidylethanolamine <=> Phosphatidyl-N-methylethanolamine + S-Adenosyl-homocysteine + H+ | cytosol | 2.1.1.17 | nmk:CHR53_03015 or mdh:AYM39_21025 or mdn:JT25_010045 | -
S-Adenosyl-L-Methionine:Phosphatidyl-N-Dimethylethanolamine N-Methyltransferase | Phosphatidyl-N-dimethylethanolamine + S-Adenosyl-L-methionine <=> Lecithin + S-Adenosyl-homocysteine + H+ | cytosol | 2.1.1.71 | nmk:CHR53_03015 or mdh:AYM39_21025 or mdn:JT25_010045 | -
Phosphatidyl-N-Methylethanolamine N-Methyltransferase | S-Adenosyl-L-methionine + Phosphatidyl-N-methylethanolamine <=> S-Adenosyl-homocysteine + H+ + Phosphatidyl-N-dimethylethanolamine | cytosol | 2.1.1.71 | nmk:CHR53_03015 or mdh:AYM39_21025 or mdn:JT25_010045 | -
Phosphatidylcholine phosphatidohydrolase | H2O + Lecithin <=> H+ + Choline + 1,2-diacyl-sn-glycerol 3-phosphate | cytosol | 3.1.4.4 | abf:AMK58_13190 or pprf:DPRO_1097 or fsi:Flexsi_0525 | -
CTP:phosphatidate cytidyltransferase | CTP + 1,2-diacyl-sn-glycerol 3-phosphate <=> PPi + CDP-diacylglycerol | cytosol | 2.7.7.41 | bmet:BMMGA3_06280 | -
CDPdiacylglycerol:sn-glycerol-3-phosphate 3-phosphatidyltransferase | CDP-diacylglycerol + Glycerol-3-phosphate <=> Phosphatidylglycerophosphate + CMP + H+ | cytosol | 2.7.8.5 | bif:N288_10125 | -
Phosphatidylglycerophosphate phosphohydrolase | H2O + Phosphatidylglycerophosphate <=> Phosphate + Phosphatidylglycerol | cytosol | 3.1.3.27 | bpu:BPUM_2891 | -
cardiolipin synthase | 2 Phosphatidylglycerol <=> Cardiolipin + Glycerol | cytosol | 2.7.8.- | bmet:BMMGA3_16190 or bfx:BC359_12745 or xph:XppCFBP6546_13635 or bon:A361_22825 or aur:HMPREF9243_1569 or anr:Ana3638_18280 or bmet:BMMGA3_04555 | -
Phosphatidylethanolamine phosphatidohydrolase | H2O + Phosphatidylethanolamine <=> H+ + Aminoethanol + 1,2-diacyl-sn-glycerol 3-phosphate | cytosol | 3.1.4.4 | abf:AMK58_13190 or pprf:DPRO_1097 or fsi:Flexsi_0525 | -
Phosphatidylcholine 2-acylhydrolase | H2O + Lecithin <=> 2-Lysolecithin + H+ + Fatty acid | cytosol | 3.1.1.4 | lal:AT746_06250 | -
2-Lysophosphatidylcholine Acylhydrolase | H2O + 2-Lysolecithin <=> Carboxylic acid + H+ + Glycerophosphocholine | cytosol | 3.1.1.5 | dal:Dalk_2094 | -
Phosphatidylethanolamine 2-acylhydrolase | H2O + Phosphatidylethanolamine <=> L-2-Lysophosphatidylethanolamine + Carboxylic acid + H+ | cytosol | 3.1.1.4 | lal:AT746_06250 | -
L-2-Lysophosphatidylethanolamine aldehydohydrolase | L-1-Lysophosphatidylethanolamine + H2O <=> Carboxylic acid + H+ + Glycerophosphoethanolamine | cytosol | 3.1.1.5 | dal:Dalk_2094 | -
1-Acyl-sn-glycero-3-phosphoethanolamine aldehydohydrolase | H2O + L-2-Lysophosphatidylethanolamine <=> Carboxylic acid + H+ + Glycerophosphoethanolamine | cytosol | 3.1.1.5 | dal:Dalk_2094 | -
Glycerophosphodiester phosphodiesterase (Glycerophosphoethanolamine) | Glycerophosphoethanolamine + H2O => Aminoethanol + H+ + Glycerol-3-phosphate | cytosol | 3.1.4.2, 3.1.4.46 | bmet:BMMGA3_11360 or pvo:PVOR_01180 or nmk:CHR53_04820 or bacq:DOE78_02260 | -
RXN-6841 | Glycerol-3-phosphate + FAD <=> Glycerone-phosphate + FADH2 | cytosol | 1.1.5.3, 1.1.99.5 | bse:Bsel_2003 or bse:Bsel_2004 or bacq:DOE78_15180 or bse:Bsel_2005 | -
1.1.1.8-RXN | NAD + Glycerol-3-phosphate <=> NADH + H+ + Glycerone-phosphate | cytosol | 1.1.1.8, 1.1.1.94 | bmet:BMMGA3_10805 | -
Glycerol-3-Phosphate Dehydrogenase (Nad(P)+)-(Nadp) | NADP + Glycerol-3-phosphate <=> NADPH + H+ + Glycerone-phosphate | cytosol | 1.1.1.94 | bmet:BMMGA3_10805 | -
Geranylgeranyl Diphosphate:Sn-Glyceryl Phosphate Geranylgeranyltransferase | Geranylgeranyl diphosphate + Glycerol-3-phosphate => sn-3-O-(Geranylgeranyl)glycerol 1-phosphate + PPi + H+ | cytosol | 2.5.1.41 | afu:AF_0403 | -
Sn-Glycero-3-Phosphocholine Glycerophosphohydrolase | Glycerophosphocholine + H2O => Choline + H+ + Glycerol-3-phosphate | cytosol | 3.1.4.2, 3.1.4.46 | bmet:BMMGA3_11360 or pvo:PVOR_01180 or nmk:CHR53_04820 or bacq:DOE78_02260 | -
2-Acyl-sn-glycero-3-phosphocholine acylhydrolase | 3-Lysolecithin + H2O <=> H+ + Glycerophosphocholine + Fatty acid | cytosol | 3.1.1.5 | dal:Dalk_2094 | -